Cardiolipin Biosynthesis CL(12:0/i-13:0/14:0/20:0) (SMP0193130)

Organism: Homo sapiens
Category: Metabolite Pathway / Metabolic

Description:
Cardiolipin (CL) is an important component of the inner mitochondrial membrane where it constitutes about 20% of the total lipid composition. It is essential for the optimal function of numerous enzymes that are involved in mitochondrial energy metabolism (Wikipedia). Cardiolipin biosynthesis occurs mainly in the mitochondria, but there also exists an alternative synthesis route for CDP-diacylglycerol that takes place in the endoplasmic reticulum. This second route may supplement this pathway. All membrane-localized enzymes are coloured dark green in the image. First, dihydroxyacetone phosphate (or glycerone phosphate) from glycolysis is used by the cytosolic enzyme glycerol-3-phosphate dehydrogenase [NAD(+)] to synthesize sn-glycerol 3-phosphate. Second, the mitochondrial outer membrane enzyme glycerol-3-phosphate acyltransferase esterifies an acyl-group to the sn-1 position of sn-glycerol 3-phosphate to form 1-acyl-sn-glycerol 3-phosphate (lysophosphatidic acid or LPA). Third, the enzyme 1-acyl-sn-glycerol-3-phosphate acyltransferase converts LPA into phosphatidic acid (PA or 1,2-diacyl-sn-glycerol 3-phosphate) by esterifying an acyl-group to the sn-2 position of the glycerol backbone. PA is then transferred to the inner mitochondrial membrane to continue cardiolipin synthesis. Fourth, magnesium-dependent phosphatidate cytidylyltransferase catalyzes the conversion of PA into CDP-diacylglycerol. Fifth, CDP-diacylglycerol--glycerol-3-phosphate 3-phosphatidyltransferase synthesizes phosphatidylglycerophosphate (PGP). Sixth, phosphatidylglycerophosphatase and protein-tyrosine phosphatase dephosphorylates PGP to form phosphatidylglycerol (PG). Last, cardiolipin synthase catalyzes the synthesis of cardiolipin by transferring a phosphatidyl group from a second CDP-diacylglycerol to PG. It requires a divalent metal cation cofactor.

Reactions among these elements:
1. Dihydroxyacetone phosphate + NADH => Glycerol 3-phosphate + NAD; catalyst: Glycerol-3-phosphate dehydrogenase [NAD(+)], cytoplasmic (GPD1)
2. Lauroyl-CoA + Glycerol 3-phosphate => Coenzyme A + LysoPA(12:0/0:0); catalyst: Glycerol-3-phosphate acyltransferase (GPAM), glycerol-3-phosphate acyltransferase

Proteins:
Glycerol-3-phosphate dehydrogenase [NAD(+)], cytoplasmic (GPD1, P21695); 1-Acyl-sn-glycerol-3-phosphate acyltransferase epsilon (AGPAT5, Q9NUQ2); Phosphatidate cytidylyltransferase 2 (CDS2, O95674); CDP-diacylglycerol--glycerol-3-phosphate 3-phosphatidyltransferase, mitochondrial (PGS1, Q32NB8); Phosphatidylglycerophosphatase and protein-tyrosine phosphatase 1 (PTPMT1, Q8WUK0); Cardiolipin synthase (CRLS1, Q9UJA2); Glycerol-3-phosphate acyltransferase

Genes in the diagram:
GPAM

Metabolites:
CDP-DG(14:0/20:0); Coenzyme A; Cytidine monophosphate; Cytidine triphosphate; Dihydroxyacetone phosphate; Glycerol 3-phosphate; Hydrogen Ion; Isotridecanoyl-CoA; Lauroyl-CoA; LysoPA(12:0/0:0); NAD; NADH; PG(16:0/16:0); Phosphate; Pyrophosphate; Water

References:
PMID 16678169, PMID 21173190, PMID 22409430, PMID 16460752, PMID 24549054, PMID 7772607, PMID 14702039, PMID 17974005